Lahtvee2016 - Automatically generated model for S. cerevisiae - osmo600_3 (BioModels MODEL1511100017): Histidine metabolism
Organism: Saccharomyces cerevisiae
9 reactions.

- ATP + 5-phospho-alpha-D-ribose 1-diphosphate → 1-(5-phospho-D-ribosyl)-ATP + diphosphate in the cytosol. ATP phosphoribosyltransferase (EC 2.4.2.17), no gene assigned.
- 1-(5-phospho-D-ribosyl)-ATP + H2O → phosphoribosyl-AMP + diphosphate in the cytosol. Phosphoribosyl-ATP pyrophosphohydrolase (EC 3.6.1.31), no gene assigned.
- phosphoribosyl-AMP + H2O → 1-(5-phospho-D-ribosyl)-5-[(5-phospho-D-ribosylamino)methylideneamino]imidazole-4-carboxamide in the cytosol. Phosphoribosyl-AMP cyclohydrolase (EC 3.5.4.19), no gene assigned.
- 1-(5-phospho-D-ribosyl)-5-[(5-phospho-D-ribosylamino)methylideneamino]imidazole-4-carboxamide → 5-[(5-phospho-1-deoxy-D-ribulos-1-ylamino)methylideneamino]-1-(5-phospho-D-ribosyl)imidazole-4-carboxamide in the cytosol. 1-(5-phosphoribosyl)-5-[(5-phosphoribosylamino)methylideneamino] imidazole-4-carboxamide isomerase (EC 5.3.1.16), no gene assigned.
- 5-[(5-phospho-1-deoxy-D-ribulos-1-ylamino)methylideneamino]-1-(5-phospho-D-ribosyl)imidazole-4-carboxamide + L-glutamine → L-glutamate + D-erythro-1-(imidazol-4-yl)glycerol 3-phosphate + 5-amino-1-(5-phospho-D-ribosyl)imidazole-4-carboxamide in the cytosol. Imidazole glycerol phosphate synthase hisHF (EC 2.4.2.-), no gene assigned.
- D-erythro-1-(imidazol-4-yl)glycerol 3-phosphate → 3-(imidazol-4-yl)-2-oxopropyl phosphate + H2O in the cytosol. Imidazoleglycerol-phosphate dehydratase (EC 4.2.1.19), no gene assigned.
- L-glutamate + 3-(imidazol-4-yl)-2-oxopropyl phosphate → 2-oxoglutarate + L-histidinol phosphate in the cytosol. Histidinol-phosphate aminotransferase (EC 2.6.1.9), no gene assigned.
- L-histidinol phosphate + H2O → L-histidinol + phosphate in the cytosol. Histidinol-phosphatase (EC 3.1.3.15), no gene assigned.
- 2 NAD(+) + L-histidinol + H2O → 2 NADH + L-histidine in the cytosol. Histidinol dehydrogenase (EC 1.1.1.23), no gene assigned.